D-Alanine metabolism in an organism or community that the file does not name
Subsystem of model_spneumoniaeR6 (BioSystemsUM/BioISO), a genome-scale metabolic model of an organism or community that the file does not name. It holds 3 reactions and 3 genes.

- L-Alanine <-> D-Alanine in the cytoplasmic. L-Alanine<=>D-Alanine (EC 5.1.1.1), encoded by alr.
- 2 D-Alanine + ATP -> Orthophosphate + ADP + D-Alanyl-D-alanine in the cytoplasmic. ATP+2D-Alanine=>ADP+Orthophosphate+D-Alanyl-D-alanine (EC 6.3.2.4), encoded by ddl.
- 2-Oxoglutarate + D-Alanine -> Pyruvate + D-Glutamate in the cytoplasmic. D-Alanine+2-Oxoglutarate=>Pyruvate+D-Glutamate (EC 2.6.1.21), encoded by spr1818.

Genes: ddl, alr, spr1818